blankName (saracardoso/Metabolic_Models): Amino sugar and nucleotide sugar metabolism
Organism: Homo sapiens
32 reactions and 31 genes.

1. MAR03986
   2 chitin-component + H2O → chitobiose  (extracellular)
   Genes: CHIT1 or CHIA
   Evidence: PMID 17267599
   MetaNetX MNXR105461 Closed in the default model.

2. MAR03988, EC 3.2.1.52
   chitobiose + H2O → 2 N-acetylglucosamine  (lysosome)
   Genes: HEXB or HEXD or HEXA
   Evidence: PMID 10481922, 2423070, 6219664, 758959
   KEGG R00022; MetaNetX MNXR100746, MNXR95628

3. MAR04124, EC 4.1.1.35
   H+ + UDP-glucuronate → CO2 + UDP-xylose  (endoplasmic reticulum)
   Genes: UXS1
   Evidence: PMID 11877387
   KEGG R01384; MetaNetX MNXR105068

4. MAR04494, EC 2.7.1.1
   ATP + glucosamine → ADP + glucosamine-6-phosphate + H+  (cytosol)
   Genes: GCK or HKDC1 or HK1 or HK2 or HK3
   Evidence: PMID 16906315, 7061426, 7150652, 8717435
   KEGG R01961; MetaNetX MNXR100613 Closed in the default model.

5. MAR04299, EC 3.5.99.6
   glucosamine-6-phosphate + H2O → fructose-6-phosphate + H+ + NH3  (cytosol)
   Genes: GNPDA1 or GNPDA2
   Evidence: PMID 10481053, 12965206, 14484386, 7577655
   KEGG R00765; MetaNetX MNXR99905

6. MAR04300, EC 2.6.1.16
   fructose-6-phosphate + glutamine → glucosamine-6-phosphate + glutamate  (cytosol)
   Genes: GFPT2 or GFPT1
   Evidence: PMID 10806197, 1247594
   KEGG R00768; MetaNetX MNXR100107, MNXR106675 Closed in the default model.

7. MAR04628, EC 2.3.1.4
   acetyl-CoA + glucosamine-6-phosphate → CoA + H+ + N-acetylglucosamine-6-phosphate  (cytosol)
   Genes: GNPNAT1
   Evidence: PMID 10777580, 13428743, 2390284
   Rhea 10293, 10292; KEGG R02058; MetaNetX MNXR95248 Closed in the default model.

8. MAR04629, EC 3.5.1.25
   H2O + N-acetylglucosamine-6-phosphate → acetate + glucosamine-6-phosphate  (cytosol)
   Genes: AMDHD2 or CEMP1
   KEGG R02059; MetaNetX MNXR95528

9. MAR04631, EC 5.4.2.3
   N-acetylglucosamine-6-phosphate → N-acetylglucosamine-1-phosphate  (cytosol)
   Genes: PGM3
   Evidence: PMID 11004509, 1149741
   KEGG R02086; MetaNetX MNXR95250

10. MAR04158, EC 2.7.7.23
   H+ + N-acetylglucosamine-1-phosphate + UTP → PPi + UDP-N-acetylglucosamine  (cytosol)
   Genes: UAP1 or UAP1L1
   Evidence: PMID 6303311
   KEGG R00415; MetaNetX MNXR105033

11. MAR04526, EC 5.1.3.14
   H2O + UDP-N-acetylglucosamine → H+ + N-acetyl-D-mannosamine + UDP  (cytosol)
   Genes: GNE
   Evidence: PMID 10431835, 15748884, 3740419, 4337336, 5063602, 5417402, 9305887, 9305888
   KEGG R00414; MetaNetX MNXR105025 Closed in the default model.

12. MAR04527, EC 5.1.3.8
   N-acetyl-D-mannosamine ⇌ N-acetylglucosamine  (cytosol)
   Genes: RENBP
   Evidence: PMID 10502668, 11098137, 3977862, 3995085, 6303311, 9990133
   KEGG R01207; MetaNetX MNXR95247

13. MAR04524, EC 2.7.1.59
   ATP + N-acetylglucosamine → ADP + H+ + N-acetylglucosamine-6-phosphate  (cytosol)
   Genes: NAGK
   Evidence: PMID 10824116, 9523722
   KEGG R01201; MetaNetX MNXR95249

14. MAR04528, EC 2.7.1.60
   ATP + N-acetyl-D-mannosamine → ADP + H+ + N-acetylmannosamine-6-phosphate  (cytosol)
   Genes: GNE
   Evidence: PMID 10431835, 6303311
   KEGG R02705; MetaNetX MNXR95805

15. MAR04529, EC 2.5.1.56, 2.5.1.57
   H2O + N-acetylmannosamine-6-phosphate + PEP → N-acetylneuraminate-9-phosphate + Pi  (cytosol)
   Genes: NANS
   Evidence: PMID 10749855, 11886839, 3977862, 6093772
   KEGG R04435; MetaNetX MNXR108888, MNXR95288

16. MAR04530, EC 3.1.3.29
   H2O + N-acetylneuraminate-9-phosphate → N-acetylneuraminate + Pi  (cytosol)
   Genes: NANP
   Evidence: PMID 16237198, 6093772, 6651781
   KEGG R01805; MetaNetX MNXR107181, MNXR95290

17. MAR04531, EC 1.14.18.2
   H+ + N-acetylneuraminate + NADH + O2 → H2O + NAD+ + neungc  (cytosol)
   Evidence: PMID 11522391, 12192086
   KEGG R01803; MetaNetX MNXR105335, MNXR107180 Closed in the default model.

18. MAR08373
   N-acetyl-D-mannosamine + pyruvate ⇌ N-acetylneuraminate  (cytosol)
   Genes: NPL
   Rhea 23299, 23296; KEGG R01811; MetaNetX MNXR95296

19. MAR08377, EC 2.7.7.43
   CTP + N-acetylneuraminate → CMP-N-acetylneuraminate + PPi  (cytosol)
   Genes: CMAS
   KEGG R01117; MetaNetX MNXR95295

20. MAR04525, EC 5.1.3.14
   H2O + UDP-N-acetylglucosamine → H+ + N-acetyl-D-mannosamine + UDP  (endoplasmic reticulum)
   Genes: GNE
   Evidence: PMID 10431835, 15748884, 3740419, 4337336, 5063602, 5417402, 9305887, 9305888
   KEGG R00414; MetaNetX MNXR105025 Closed in the default model.

21. MAR04532, EC 2.7.7.43
   CMP-neuNGc + PPi → CTP + neungc  (cytosol)
   Genes: CMAS
   Evidence: PMID 1577759, 422125, 4288894, 4803836, 9689047
   KEGG R04215; MetaNetX MNXR105365, MNXR108739 Closed in the default model.

22. MAR04533, EC 1.14.18.2
   CMP-neuNGc + H2O + NAD+ → CMP-N-acetylneuraminate + H+ + NADH + O2  (cytosol)
   Evidence: PMID 11211935, 2249689, 8112313
   KEGG R01115; MetaNetX MNXR105317, MNXR106831 Closed in the default model.

23. MAR04534, EC 1.14.18.2
   CMP-neuNGc + H2O + NADP+ → CMP-N-acetylneuraminate + H+ + NADPH + O2  (cytosol)
   Evidence: PMID 10052592, 1964451, 2249689
   KEGG R01116; MetaNetX MNXR105318 Closed in the default model.

24. MAR04536, EC 2.7.7.43
   CMP-N-acetylneuraminate + PPi → CTP + N-acetylneuraminate  (nucleus)
   Genes: CMAS
   Evidence: PMID 6084482, 9689047
   KEGG R01117; MetaNetX MNXR95295 Closed in the default model.

25. MAR08366
   ATP + N-acetylgalactosamine → ADP + H+ + N-acetylgalactosamine-1-phosphate  (cytosol)
   MetaNetX MNXR95241 Closed in the default model.

26. MAR08368
   H+ + N-acetylgalactosamine-1-phosphate + UTP → PPi + UDP-N-acetyl-D-galactosamine  (cytosol)
   KEGG R10183; MetaNetX MNXR105031

27. MAR04159, EC 5.1.3.7
   UDP-N-acetyl-D-galactosamine → UDP-N-acetylglucosamine  (cytosol)
   Genes: GALE
   Evidence: PMID 11841944, 2820646, 656081
   KEGG R00418; MetaNetX MNXR105026, MNXR105027 Closed in the default model.

28. MAR08367
   ITP + N-acetylgalactosamine → H+ + IDP + N-acetylgalactosamine-1-phosphate  (cytosol)
   MetaNetX MNXR95242

29. MAR08371
   H2O + mannose-6-phosphate + PEP → 3-deoxy-D-glycero-D-galacto-2-nonulosonic acid-9-phosphate + Pi  (cytosol)
   Genes: NANS
   MetaNetX MNXR95289

30. MAR08372
   3-deoxy-D-glycero-D-galacto-2-nonulosonic acid-9-phosphate + H2O → 3-deoxy-D-glycero-D-galacto-2-nonulosonic acid + Pi  (cytosol)
   MetaNetX MNXR100931

31. MAR08375, EC 3.2.1.14
   chitin-component + H2O → N-acetylglucosamine  (cytosol)
   Genes: MANSC1 or CHI3L1 or CHIT1 or CHIA
   KEGG R00022; MetaNetX MNXR96717 Closed in the default model.

32. MAR08376, EC 3.2.1.14
   chitin-component + H2O → N-acetylglucosamine  (extracellular)
   Genes: CHIA
   KEGG R00022; MetaNetX MNXR96731 Closed in the default model.

Genes: CHIT1, CHIA, HEXB, HEXD, HEXA, UXS1, UAP1, UAP1L1, GALE, GNPDA1, GNPDA2, GFPT2, GFPT1, GCK, HKDC1, HK1, HK2, HK3, NAGK, GNE, RENBP, NANS, NANP, CMAS, GNPNAT1, AMDHD2, CEMP1, PGM3, NPL, MANSC1, CHI3L1